Recon 2.2 (macsbio/efmviz): NAD metabolism
Organism: an organism or community that the file does not name
30 reactions and 20 genes.

- =>. NAD kinase (EC 2.7.1.23), encoded by HGNC:29831.
- => ADP-D-ribose(2-) + nicotinamide in the cytoplasm. NAD nucleosidase (EC 3.2.2.5), no gene assigned.
- nicotinamide + 5-O-phosphonato-alpha-D-ribofuranosyl diphosphate(5-) => NMN(-) in the cytoplasm. NMN synthetase (EC 2.4.2.12), encoded by HGNC:30092.
- NMN(-) => in the cytoplasm. nicotinamide-nucleotide adenylyltransferase, encoded by HGNC:16789 or HGNC:20989.
- NMN(-) => nicotinate D-ribonucleotide(2-) in the cytoplasm. Nicotinamide-D-ribonucleotide amidohydrolase Nicotinate and nicotinamide metabolism EC:3.5.1.42, no gene assigned.
- nicotinate D-ribonucleotide(2-) => deamido-NAD(+) in the cytoplasm. nicotinate-nucleotide adenylyltransferase (EC 2.7.7.18), encoded by HGNC:16789 or HGNC:17877 or HGNC:20989.
- deamido-NAD(+) + L-glutamine => L-glutamate(1-) in the cytoplasm. NAD synthase (glutamine-hydrolysing) (EC 6.3.5.1), encoded by HGNC:29832.
- deamido-NAD(+) => nicotinate D-ribonucleotide(2-) in the cytoplasm. Deamino-NAD+ nucleotidohydrolase Nicotinate and nicotinamide metabolism EC:3.6.1.9, no gene assigned.
- nicotinate D-ribonucleotide(2-) => D-ribosylnicotinate in the cytoplasm. Nicotinate D-ribonucleotide phosphohydrolase (EC 3.1.3.5), encoded by HGNC:17144 or HGNC:17818 or HGNC:17820 or HGNC:8021 or HGNC:8022.
- D-ribosylnicotinate => nicotinate D-ribonucleotide(2-) in the cytoplasm. Nicotinate D-ribonucleotide synthase (ATP) (EC 2.7.1.173), no gene assigned. NOTES: no gene or enzyme name known (in kegg) but reaction has to take place. IT
- nicotinate D-ribonucleotide(2-) => nicotinic acid + 5-O-phosphonato-alpha-D-ribofuranosyl diphosphate(5-) in the cytoplasm. Nicotinate D-ribonucleotide:pyrophosphate phosphoribosyltransferase Nicotinate and nicotinamide metabolism EC:2.4.2.11, encoded by HGNC:30450 or HGNC:9755.
- nicotinic acid + alpha-D-ribose 1-phosphate(2-) => D-ribosylnicotinate in the cytoplasm. nucleotide phosphatase (EC 3.4.2.1), encoded by HGNC:7892.
- nicotinic acid + 5-O-phosphonato-alpha-D-ribofuranosyl diphosphate(5-) => nicotinate D-ribonucleotide(2-) in the cytoplasm. Nicotinate D-ribonucleotide:pyrophosphate phosphoribosyltransferase Nicotinate and nicotinamide metabolism EC:2.4.2.11, encoded by HGNC:30450 or HGNC:9755.
- nicotinate D-ribonucleotide(2-) => NMN(-) in the cytoplasm. Nicotinamide-D-ribonucleotide amidohydrolase Nicotinate and nicotinamide metabolism EC:3.5.1.42, no gene assigned.
- nicotinate D-ribonucleotide(2-) => deamido-NAD(+) in the cytoplasm. Deamino-NAD+ nucleotidohydrolase Nicotinate and nicotinamide metabolism EC:3.6.1.9, no gene assigned.
- 5-O-phosphonato-alpha-D-ribofuranosyl diphosphate(5-) + quinolinate(2-) => nicotinate D-ribonucleotide(2-) in the cytoplasm. Nicotinate-nucleotide diphosphorylase (carboxylating) (EC 2.4.2.19), encoded by HGNC:23287.
- S-adenosyl-L-methionine + nicotinamide => 1-methylnicotinamide + S-adenosyl-L-homocysteine in the cytoplasm. Nicotinamide N-methyltransferase (EC 2.1.1.1), encoded by HGNC:7861.
- nicotinamide + alpha-D-ribose 1-phosphate(2-) => N-ribosylnicotinamide in the cytoplasm. purine-nucleoside phosphorylase (EC 3.4.2.1), encoded by HGNC:7892.
- N-ribosylnicotinamide => nicotinamide + alpha-D-ribose 1-phosphate(2-) in the cytoplasm. purine-nucleoside phosphorylase (EC 3.4.2.1), encoded by HGNC:7892.
- N-ribosylnicotinamide => NMN(-) in the cytoplasm. ribosylnicotinamide kinase (EC 2.7.1.22), encoded by HGNC:26057.
- => ADP-D-ribose(2-) + nicotinamide in the extracellular space. NAD nucleosidase,extracellular (EC 3.2.2.5), encoded by HGNC:1667.
- => ADP-D-ribose 2'-phosphate(4-) + nicotinamide in the cytoplasm. NADP nucleosidase (EC 3.2.2.6), no gene assigned. NOTES: See EC 3.2.2.5 for NAD nucleosidase
- => ADP-D-ribose 2'-phosphate(4-) + nicotinamide in the extracellular space. NADP nucleosidase,extracellular (EC 3.2.2.6), encoded by HGNC:1667. NOTES: See EC 3.2.2.5 for NAD nucleosidase
- NMN(-) => in the mitochondrion. nicotinamide-nucleotide adenylyltransferase, mitochondrial (EC 2.7.7.1), encoded by HGNC:20989.
- NMN(-) => in the nucleus. nicotinamide-nucleotide adenylyltransferase (EC 2.7.7.1), encoded by HGNC:17877.
- nicotinate D-ribonucleotide(2-) => deamido-NAD(+) in the mitochondrion. nicotinate-nucleotide adenylyltransferase, mitochondrial (EC 2.7.7.18), encoded by HGNC:20989.
- nicotinate D-ribonucleotide(2-) => deamido-NAD(+) in the nucleus. nicotinate-nucleotide adenylyltransferase (EC 2.7.7.18), encoded by HGNC:17877.
- =>. NAD kinase  mitochondrial (EC 2.7.1.23), encoded by HGNC:26404.
- =>. NAD(P) transhydrogenase (EC 1.6.1.2), encoded by HGNC:7863. NOTES: TDV (2-6-2003)
- => NMN(-) in the cytoplasm. nicotinamide-nucleotide adenylyltransferase, encoded by HGNC:16789 or HGNC:20989.

Genes: HGNC:29831, HGNC:1667, HGNC:29832, HGNC:20989, HGNC:17877, HGNC:16789, HGNC:30092, HGNC:7861, HGNC:7892, HGNC:17144, HGNC:17818, HGNC:17820, HGNC:8021, HGNC:8022, HGNC:26057, HGNC:30450, HGNC:9755, HGNC:23287, HGNC:26404, HGNC:7863